L_lactis_310 (DriesClose/Validation-PaRMMoSaHN): PWY-8359
Organism: an organism or community that the file does not name
5 reactions and 3 genes.

1. L-Serine hydro-lyase (adding homocysteine) (rxn00953_c0), EC 4.2.1.22, 4.2.1.21
   L-Serine + Homocysteine ⇌ H2O + Cystathionine  (cytosol)
   Genes: MAHDIM_02975 or MAHDIM_04660

2. L-Serine hydro-lyase (adding homocysteine) (rxn03380_c0), EC 4.2.1.22, 4.2.1.21
   L-Serine + Selenohomocysteine ⇌ H2O + Selenocystathionine  (cytosol)
   Genes: MAHDIM_02975 or MAHDIM_04660

3. L-serine hydro-lyase (adding homocysteine; L-cystathionine-forming) (rxn15167_c0), EC 4.2.1.22, 4.2.1.21
   L-Serine + Homocysteine ⇌ H2O + (2R)-2-azaniumyl-4-{[(2R)-2-azaniumyl-2-carboxylatoethyl]sulfanyl}butanoate  (cytosol)
   Genes: MAHDIM_02975 or MAHDIM_04660

4. L-cysteine hydrogen-sulfide-lyase (adding sulfite; L-cysteate-forming) (rxn00651_c0), EC 4.4.1.10
   L-Cysteine + Sulfite → H+ + H2S + L-Cysteate  (cytosol)
   Genes: MAHDIM_09255

5. L-serine hydro-lyase (adding hydrogen sulfide, L-cysteine-forming) (rxn05909_c0), EC 4.2.1.22, 4.2.1.21
   H+ + L-Serine + H2S ⇌ H2O + L-Cysteine  (cytosol)
   Genes: MAHDIM_02975 or MAHDIM_04660